Metabolic pathways - Salmonella enterica subsp. enterica serovar Enteritidis EC20090193 (part 8 of 10)
KEGG pathway seno01100
Organism: Salmonella enterica subsp. enterica serovar Enteritidis EC20090193 (Prokaryotes > Bacteria > Enterobacteria > Salmonella)
Projected from a reference pathway through KEGG orthologs, so not all of it need apply to this organism.

[Further reactions]
ATP <=> AMP. ATP + H2O <=> AMP + Diphosphate (R00087, EC 3.6.1.9). Catalysed by nucleoside triphosphate diphosphatase: mazG.
ATP <=> 3',5'-Cyclic AMP. ATP <=> 3',5'-Cyclic AMP + Diphosphate (R00089, EC 4.6.1.1). Catalysed by adenylate cyclase, class 1: cyaA.
3',5'-Cyclic AMP <=> AMP. 3',5'-Cyclic AMP + H2O <=> AMP (R00191, EC 3.1.4.53). Catalysed by 3',5'-cyclic-AMP phosphodiesterase: AU37_15395.
dATP <=> dADP. dATP + Pyruvate <=> dADP + Phosphoenolpyruvate (R01138, EC 2.7.1.40). Catalysed by pyruvate kinase: AU37_05760, AU37_08640.
dADP <=> dAMP. ATP + dAMP <=> ADP + dADP (R01547, EC 2.7.4.3). Catalysed by adenylate kinase: adk.
dAMP <=> Deoxyadenosine. dAMP + H2O <=> Deoxyadenosine + Orthophosphate (R02088, EC 3.1.3.5, 3.1.3.89). Catalysed by 5'-nucleotidase: AU37_03320; 5'/3'-nucleotidase: surE; 5'-deoxynucleotidase: AU37_11710; 5'-nucleotidase / UDP-sugar diphosphatase: ushA.
Deoxyadenosine <=> Deoxyinosine. Deoxyadenosine + H2O <=> Deoxyinosine + Ammonia (R02556, EC 3.5.4.4). Catalysed by adenosine deaminase: AU37_08200.
Deoxyadenosine <=> Adenine. Deoxyadenosine + Orthophosphate <=> Adenine + 2-Deoxy-D-ribose 1-phosphate (R02557, EC 2.4.2.1). Catalysed by purine-nucleoside phosphorylase: AU37_12200; purine-nucleoside phosphorylase: deoD.
ATP <=> dATP. ATP + Formate <=> dATP + CO2 + H2O (R11634, EC 1.1.98.6). Catalysed by ribonucleoside-triphosphate reductase (formate): AU37_21705.
Sulfite <=> Hydrogen sulfide. Sulfite + 3 NADH + 3 H+ <=> Hydrogen sulfide + 3 NAD+ + 3 H2O (R10146). Catalysed by anaerobic sulfite reductase subunit C: AU37_12830; anaerobic sulfite reductase subunit A: AU37_12820; anaerobic sulfite reductase subunit B: AU37_12825.
Dimethyl sulfide <=> Dimethyl sulfoxide. Dimethyl sulfide + Menaquinone + H2O <=> Dimethyl sulfoxide + Menaquinol (R09501, EC 1.8.5.3). Catalysed by anaerobic dimethyl sulfoxide reductase subunit A: AU37_04495, AU37_21075; anaerobic dimethyl sulfoxide reductase subunit B: AU37_04500, AU37_08025, AU37_21080; anaerobic dimethyl sulfoxide reductase subunit C: AU37_04505, AU37_21085.
L-Methionine <=> L-Methionine S-oxide. L-Methionine + Thioredoxin disulfide + H2O <=> L-Methionine S-oxide + Thioredoxin (R02025, EC 1.8.4.14). Catalysed by L-methionine (R)-S-oxide reductase: AU37_06120.
Cob(I)yrinate a,c diamide <=> Adenosyl cobyrinate a,c diamide. Cob(I)yrinate a,c diamide + ATP <=> Adenosyl cobyrinate a,c diamide + Triphosphate (R05220, EC 2.5.1.17). Catalysed by cob(I)alamin adenosyltransferase: AU37_06760.
1-(5'-Phosphoribosyl)-5-amino-4-imidazolecarboxamide <=> 5-Amino-4-imidazolecarboxyamide. 1-(5'-Phosphoribosyl)-5-amino-4-imidazolecarboxamide + Diphosphate <=> 5-Amino-4-imidazolecarboxyamide + 5-Phospho-alpha-D-ribose 1-diphosphate (R04378, EC 2.4.2.7). Catalysed by adenine phosphoribosyltransferase: AU37_02360.
IMP <=> Inosine. ATP + Inosine <=> ADP + IMP (R01131, EC 2.7.1.73). Catalysed by inosine kinase: AU37_02400.
Hypoxanthine <=> Deoxyinosine. Deoxyinosine + Orthophosphate <=> Hypoxanthine + 2-Deoxy-D-ribose 1-phosphate (R02748, EC 2.4.2.1). Catalysed by purine-nucleoside phosphorylase: AU37_12200; purine-nucleoside phosphorylase: deoD.
IMP <=> Hypoxanthine. IMP + Diphosphate <=> Hypoxanthine + 5-Phospho-alpha-D-ribose 1-diphosphate (R01132, EC 2.4.2.8). Catalysed by hypoxanthine phosphoribosyltransferase: AU37_00870.
IMP <=> GMP. IMP + Ammonia + NADP+ <=> GMP + NADPH + H+ (R01134, EC 1.7.1.7). Catalysed by GMP reductase: AU37_00715.
Dimethylallyl diphosphate <=> tRNA containing 6-isopentenyladenosine. Dimethylallyl diphosphate + tRNA adenine <=> Diphosphate + tRNA containing 6-isopentenyladenosine (R01122, EC 2.5.1.75). Catalysed by tRNA dimethylallyltransferase: miaA (AU37_21340).
3-Methyl-2-oxobutanoic acid <=> L-Valine. L-Valine + Pyruvate <=> 3-Methyl-2-oxobutanoic acid + L-Alanine (R01215, EC 2.6.1.66). Catalysed by valine--pyruvate aminotransferase: avtA (AU37_18005); alanine-synthesizing transaminase: AU37_11705.
2-Oxobutanoate <=> Propanoyl-CoA. 2-Oxobutanoate + CoA <=> Propanoyl-CoA + Formate (R06987, EC 2.3.1.54). Catalysed by formate C-acetyltransferase: AU37_04535, AU37_15895.
alpha-D-Glucose <=> D-Fructose (R00878, EC 5.3.1.5). Catalysed by xylose isomerase: AU37_17980.
D-Fructose <=> D-Fructose 6-phosphate. ATP + D-Fructose <=> ADP + D-Fructose 6-phosphate (R00760, EC 2.7.1.4). Catalysed by fructokinase: AU37_01905.
D-Fructose 1-phosphate <=> Glycerone phosphate. D-Fructose 1-phosphate <=> Glycerone phosphate + D-Glyceraldehyde (R02568, EC 4.1.2.13). Catalysed by fructose-bisphosphate aldolase, class II: AU37_14805; fructose-bisphosphate aldolase, class I: AU37_10795.
D-Fructose 1-phosphate <=> D-Fructose 1,6-bisphosphate. ATP + D-Fructose 1-phosphate <=> ADP + D-Fructose 1,6-bisphosphate (R13203, EC 2.7.1.56). Catalysed by 1-phosphofructokinase: fruK (AU37_11120).
D-Mannose <=> D-Mannose 6-phosphate. Protein N(pi)-phospho-L-histidine + D-Mannose <=> Protein histidine + D-Mannose 6-phosphate (R02630, EC 2.7.1.191). Catalysed by mannose PTS system EIIAB component: AU37_06205; mannose PTS system EIIC component: AU37_06200; mannose PTS system EIID component: AU37_06195.
D-Fructose <=> D-Fructose 1-phosphate. Protein N(pi)-phospho-L-histidine + D-Fructose <=> Protein histidine + D-Fructose 1-phosphate (R03232, EC 2.7.1.202). Catalysed by fructose PTS system EIIBC or EIIC component: AU37_11115.
alpha-D-Glucose <=> beta-D-Glucose (R01602, EC 5.1.3.3). Catalysed by aldose 1-epimerase: galM, AU37_19695.
beta-D-Glucose <=> beta-D-Glucose 6-phosphate. ATP + beta-D-Glucose <=> ADP + beta-D-Glucose 6-phosphate (R01600, EC 2.7.1.2). Catalysed by glucokinase: glk.
alpha-D-Glucose 6-phosphate <=> alpha-D-Glucose. Protein N(pi)-phospho-L-histidine + D-Glucose <=> Protein histidine + alpha-D-Glucose 6-phosphate (R02738, EC 2.7.1.199). Catalysed by sugar PTS system EIIA component: AU37_12260; glucose PTS system EIICB or EIICBA component: AU37_09560.
CTP <=> CMP. CTP + H2O <=> CMP + Diphosphate (R00515, EC 3.6.1.65, 3.6.1.9, 3.6.1.-). Catalysed by nucleoside triphosphate diphosphatase: mazG; nucleoside triphosphate pyrophosphatase: AU37_16525; (d)CTP diphosphatase: AU37_09020.
CMP <=> Cytosine. CMP + H2O <=> Cytosine + D-Ribose 5-phosphate (R00510, EC 3.2.2.10). Catalysed by pyrimidine/purine-5'-nucleotide nucleosidase: AU37_14295.
CMP <=> Cytidine. CMP + H2O <=> Cytidine + Orthophosphate (R00511, EC 3.1.3.5, 3.1.3.-). Catalysed by 5'-nucleotidase: AU37_03320; 5'/3'-nucleotidase: surE; pyrimidine 5'-nucleotidase: AU37_22315; 5'-nucleotidase / UDP-sugar diphosphatase: ushA.
Cytidine <=> Uridine. Cytidine + H2O <=> Uridine + Ammonia (R01878, EC 3.5.4.5). Catalysed by cytidine deaminase: AU37_11010.
Uridine <=> Uracil. Uridine + H2O <=> Uracil + D-Ribose (R01080, EC 3.2.2.3, 3.2.2.8). Catalysed by pyrimidine-specific ribonucleoside hydrolase: rihA (AU37_03220); non-specific riboncleoside hydrolase: AU37_00255.
Uracil <=> Cytosine. Cytosine + H2O <=> Uracil + Ammonia (R00974, EC 3.5.4.1). Catalysed by cytosine/creatinine deaminase: AU37_16340.
Cytidine <=> Cytosine. Cytidine + H2O <=> Cytosine + D-Ribose (R02137, EC 3.2.2.8). Catalysed by pyrimidine-specific ribonucleoside hydrolase: rihA; non-specific riboncleoside hydrolase: AU37_00255.
Cytidine <=> Cytosine. Cytidine + Orthophosphate <=> Cytosine + alpha-D-Ribose 1-phosphate (R02296, EC 2.4.2.2). Catalysed by purine/pyrimidine-nucleoside phosphorylase: AU37_01895.
CMP <=> Cytidine. ATP + Cytidine <=> ADP + CMP (R00513, EC 2.7.1.48). Catalysed by uridine kinase: AU37_10715.
CMP <=> Cytidine. UTP + Cytidine <=> UDP + CMP (R00516). Catalysed by uridine kinase: AU37_10715.
CMP <=> Cytidine. GTP + Cytidine <=> GDP + CMP (R00517, EC 2.7.1.48). Catalysed by uridine kinase: AU37_10715.
CMP <=> Cytidine. dATP + Cytidine <=> dADP + CMP (R01548). Catalysed by uridine kinase: AU37_10715.
CMP <=> Cytidine. dGTP + Cytidine <=> dGDP + CMP (R02091). Catalysed by uridine kinase: AU37_10715.
CMP <=> Cytidine. dCTP + Cytidine <=> dCDP + CMP (R02371). Catalysed by uridine kinase: AU37_10715.
CMP <=> Cytidine. dUTP + Cytidine <=> dUDP + CMP (R02372). Catalysed by uridine kinase: AU37_10715.
CDP <=> CMP. ATP + CMP <=> ADP + CDP (R00512, EC 2.7.4.25). Catalysed by CMP/dCMP kinase: cmk (AU37_04575).
dCTP <=> dCMP. dCTP + H2O <=> dCMP + Diphosphate (R01668, EC 3.6.1.65). Catalysed by (d)CTP diphosphatase: AU37_09020.
dCTP <=> dUTP. dCTP + H2O <=> dUTP + Ammonia (R02325, EC 3.5.4.13). Catalysed by dCTP deaminase: AU37_10710.
dUDP <=> dUMP. ATP + dUMP <=> ADP + dUDP (R02098, EC 2.7.4.9). Catalysed by dTMP kinase: AU37_09575.
dUTP <=> UTP. UTP + Formate <=> dUTP + CO2 + H2O (R11635, EC 1.1.98.6). Catalysed by ribonucleoside-triphosphate reductase (formate): AU37_21705.
CTP <=> dCTP. CTP + Formate <=> dCTP + CO2 + H2O (R11636, EC 1.1.98.6). Catalysed by ribonucleoside-triphosphate reductase (formate): AU37_21705.
Glutaconyl-1-CoA <=> Crotonoyl-CoA. Glutaconyl-1-CoA <=> Crotonoyl-CoA + CO2 (R03028, EC 1.3.8.6, 7.2.4.5). Catalysed by carboxybiotin decarboxylase: AU37_00270, AU37_03700, AU37_16425.
D-Lysine <=> Cadaverine. D-Lysine <=> Cadaverine + CO2 (R12305, EC 4.1.1.116). Catalysed by D-ornithine/D-lysine decarboxylase: AU37_11860.
L-Serine <=> D-Serine (R00589, EC 5.1.1.10). Catalysed by amino-acid racemase: AU37_14530.
D-Serine <=> Pyruvate. D-Serine <=> Pyruvate + Ammonia (R00221, EC 4.3.1.18). Catalysed by D-serine dehydratase: AU37_18665.
L-Serine <=> Dehydroalanine. L-Serine <=> Dehydroalanine + H2O (R00590, EC 4.3.1.17). Catalysed by L-serine dehydratase: AU37_06220, AU37_11075, AU37_14305, AU37_15890.
L-Serine <=> 5,10-Methylenetetrahydromethanopterin. L-Serine + 5,6,7,8-Tetrahydromethanopterin <=> 5,10-Methylenetetrahydromethanopterin + Glycine + H2O (R09099, EC 2.1.2.1). Catalysed by glycine hydroxymethyltransferase: AU37_12855, glyA.
D-Glycerate <=> 2-Hydroxy-3-oxopropanoate. D-Glycerate + NAD+ <=> 2-Hydroxy-3-oxopropanoate + NADH + H+ (R01745, EC 1.1.1.60). Catalysed by 2-hydroxy-3-oxopropionate reductase: AU37_02550, garR (AU37_15925).
D-Glycerate <=> 2-Hydroxy-3-oxopropanoate. D-Glycerate + NADP+ <=> 2-Hydroxy-3-oxopropanoate + NADPH + H+ (R01747, EC 1.1.1.60). Catalysed by 2-hydroxy-3-oxopropionate reductase: AU37_02550, garR.
Chitobiose <=> N-Acetyl-D-glucosamine. Chitobiose + H2O <=> 2 N-Acetyl-D-glucosamine (R00022, EC 3.2.1.52). Catalysed by beta-N-acetylhexosaminidase: AU37_09530.
Uroporphyrinogen I <=> Coproporphyrinogen I. Uroporphyrinogen I <=> Coproporphyrinogen I + 4 CO2 (R04972, EC 4.1.1.37). Catalysed by uroporphyrinogen decarboxylase: hemE.
Heme <=> Heme O. Heme + H2O + trans,trans-Farnesyl diphosphate <=> Heme O + Diphosphate (R07411, EC 2.5.1.141). Catalysed by heme o synthase: AU37_02145.
Hydroxyproline <=> L-1-Pyrroline-3-hydroxy-5-carboxylate. Hydroxyproline + NAD+ <=> L-1-Pyrroline-3-hydroxy-5-carboxylate + NADH + H+ (R03291, EC 1.5.1.2). Catalysed by pyrroline-5-carboxylate reductase: AU37_01870.
Hydroxyproline <=> L-1-Pyrroline-3-hydroxy-5-carboxylate. Hydroxyproline + NADP+ <=> L-1-Pyrroline-3-hydroxy-5-carboxylate + NADPH + H+ (R03293, EC 1.5.1.2). Catalysed by pyrroline-5-carboxylate reductase: AU37_01870.
alpha-D-Ribose 1-phosphate <=> D-Ribose 5-phosphate (R01057, EC 5.4.2.2, 5.4.2.7). Catalysed by phosphoglucomutase: AU37_03405; phosphopentomutase: AU37_22365.
UMP <=> UTP. UTP + H2O <=> UMP + Diphosphate (R00662, EC 3.6.1.9, 3.6.1.-). Catalysed by nucleoside triphosphate diphosphatase: mazG; nucleoside triphosphate pyrophosphatase: AU37_16525; UTP pyrophosphatase: AU37_15790.
UMP <=> Uridine. UMP + H2O <=> Uridine + Orthophosphate (R00963, EC 3.1.3.5, 3.1.3.-). Catalysed by 5'-nucleotidase: AU37_03320; 5'/3'-nucleotidase: surE; pyrimidine 5'-nucleotidase: AU37_22315; 5'-nucleotidase / UDP-sugar diphosphatase: ushA.
UMP <=> Uracil. UMP + Diphosphate <=> Uracil + 5-Phospho-alpha-D-ribose 1-diphosphate (R00966, EC 2.4.2.9). Catalysed by uracil phosphoribosyltransferase: upp (AU37_12585).
UMP <=> Uridine. UTP + Uridine <=> UDP + UMP (R00967). Catalysed by uridine kinase: AU37_10715.
UMP <=> Uridine. GTP + Uridine <=> GDP + UMP (R00968, EC 2.7.1.48). Catalysed by uridine kinase: AU37_10715.
UMP <=> Uridine. ITP + Uridine <=> IDP + UMP (R00970). Catalysed by uridine kinase: AU37_10715.
UMP <=> Uridine. dGTP + Uridine <=> dGDP + UMP (R01880). Catalysed by uridine kinase: AU37_10715.
UMP <=> Uridine. dTTP + Uridine <=> dTDP + UMP (R02097). Catalysed by uridine kinase: AU37_10715.
UMP <=> Uridine. dCTP + Uridine <=> dCDP + UMP (R02327). Catalysed by uridine kinase: AU37_10715.
UMP <=> Uridine. dUTP + Uridine <=> dUDP + UMP (R02332). Catalysed by uridine kinase: AU37_10715.
UMP <=> Uracil. UMP + H2O <=> Uracil + D-Ribose 5-phosphate (R12955, EC 3.2.2.10). Catalysed by pyrimidine/purine-5'-nucleotide nucleosidase: AU37_14295.
Riboflavin <=> FMN. FMN + H2O <=> Riboflavin + Orthophosphate (R00548, EC 3.1.3.102, 3.1.3.2). Catalysed by acid phosphatase (class B): aphA (AU37_20790); acid phosphatase (class A): AU37_21135; FMN hydrolase / 5-amino-6-(5-phospho-D-ribitylamino)uracil phosphatase: AU37_04210; FMN hydrolase / 5-amino-6-(5-phospho-D-ribitylamino)uracil phosphatase: AU37_19355.
Thiamin diphosphate <=> Thiamin monophosphate. Thiamin diphosphate + H2O <=> Thiamin monophosphate + Orthophosphate (R00615, EC 3.6.1.-). Catalysed by ribosome biogenesis GTPase / thiamine phosphate phosphatase: AU37_21285.
Thiamin diphosphate <=> Thiamin triphosphate. Thiamin diphosphate + ADP <=> Thiamin triphosphate + AMP (R11319, EC 2.7.4.3). Catalysed by adenylate kinase: adk.
Inositol 1-phosphate <=> myo-Inositol. Inositol 1-phosphate + H2O <=> myo-Inositol + Orthophosphate (R01185, EC 3.1.3.25). Catalysed by myo-inositol-1(or 4)-monophosphatase: AU37_12810.
Menaquinone <=> Menaquinol. Menaquinone + H+ + NADH <=> Menaquinol + NAD+ (R02964, EC 1.6.5.2). Catalysed by NAD(P)H dehydrogenase (quinone): AU37_05055; NAD(P)H dehydrogenase (quinone): AU37_21550.
2-Polyprenyl-6-methoxyphenol <=> 2-Polyprenyl-6-methoxy-1,4-benzoquinone. 2-Polyprenyl-6-methoxyphenol + Oxygen <=> 2-Polyprenyl-6-methoxy-1,4-benzoquinone + H2O (R08773, EC 1.14.13.-). Catalysed by 2-octaprenyl-6-methoxyphenol hydroxylase: AU37_14750.
2-Polyprenyl-6-methoxy-1,4-benzoquinone <=> 2-Polyprenyl-3-methyl-6-methoxy-1,4-benzoquinone. 2-Polyprenyl-6-methoxy-1,4-benzoquinone + S-Adenosyl-L-methionine <=> 2-Polyprenyl-3-methyl-6-methoxy-1,4-benzoquinone + S-Adenosyl-L-homocysteine (R08774). Catalysed by demethylmenaquinone methyltransferase / 2-methoxy-6-polyprenyl-1,4-benzoquinol methylase: ubiE.
2-Polyprenyl-3-methyl-6-methoxy-1,4-benzoquinone <=> 2-Polyprenyl-3-methyl-5-hydroxy-6-methoxy-1,4-benzoquinone. 2-Polyprenyl-3-methyl-6-methoxy-1,4-benzoquinone + Reduced acceptor + Oxygen <=> 2-Polyprenyl-3-methyl-5-hydroxy-6-methoxy-1,4-benzoquinone + Acceptor + H2O (R08775, EC 1.14.13.-). Catalysed by 3-demethoxyubiquinol 3-hydroxylase: ubiF.
Links Ubiquinol and Ubiquinone. 2 Ubiquinol + Oxygen + 4 H+ <=> 2 Ubiquinone + 2 H2O + 4 H+ (R11325, EC 7.1.1.7). Catalysed by cytochrome bd ubiquinol oxidase subunit I: AU37_01730, AU37_03560, AU37_06390; cytochrome bd ubiquinol oxidase subunit II: AU37_01735, AU37_03565, AU37_06385.
Links Ubiquinol and Ubiquinone. 2 Ubiquinol + Oxygen + 8 H+ <=> 2 Ubiquinone + 2 H2O + 8 H+ (R11335, EC 7.1.1.3). Catalysed by cytochrome o ubiquinol oxidase subunit II: AU37_02165; cytochrome o ubiquinol oxidase subunit I: AU37_02160.
meso-2,6-Diaminoheptanedioate <=> UDP-N-acetylmuramoyl-L-alanyl-gamma-D-glutamyl-meso-2,6-diaminopimelate. ATP + UDP-N-acetylmuramoyl-L-alanyl-D-glutamate + meso-2,6-Diaminoheptanedioate <=> ADP + Orthophosphate + UDP-N-acetylmuramoyl-L-alanyl-gamma-D-glutamyl-meso-2,6-diaminopimelate (R02788, EC 6.3.2.13). Catalysed by UDP-N-acetylmuramoyl-L-alanyl-D-glutamate--2,6-diaminopimelate ligase: murE (AU37_00615).
UDP-N-acetylmuramoyl-L-alanyl-gamma-D-glutamyl-meso-2,6-diaminopimelate <=> UDP-N-acetylmuramoyl-L-alanyl-D-glutamyl-6-carboxy-L-lysyl-D-alanyl-D-alanine. ATP + UDP-N-acetylmuramoyl-L-alanyl-gamma-D-glutamyl-meso-2,6-diaminopimelate + D-Alanyl-D-alanine <=> ADP + Orthophosphate + UDP-N-acetylmuramoyl-L-alanyl-D-glutamyl-6-carboxy-L-lysyl-D-alanyl-D-alanine (R04617, EC 6.3.2.10). Catalysed by UDP-N-acetylmuramoyl-tripeptide--D-alanyl-D-alanine ligase: murF (AU37_00620).
UDP-N-acetylmuramoyl-L-alanyl-D-glutamyl-6-carboxy-L-lysyl-D-alanyl-D-alanine <=> Undecaprenyl-diphospho-N-acetylmuramoyl-L-alanyl-D-glutamyl-meso-2,6-diaminopimeloyl-D-alanyl-D-alanine. UDP-N-acetylmuramoyl-L-alanyl-D-glutamyl-6-carboxy-L-lysyl-D-alanyl-D-alanine + di-trans,poly-cis-Undecaprenyl phosphate <=> UMP + Undecaprenyl-diphospho-N-acetylmuramoyl-L-alanyl-D-glutamyl-meso-2,6-diaminopimeloyl-D-alanyl-D-alanine (R05630, EC 2.7.8.13). Catalysed by phospho-N-acetylmuramoyl-pentapeptide-transferase: mraY (AU37_00625).
Undecaprenyl-diphospho-N-acetylmuramoyl-L-alanyl-D-glutamyl-meso-2,6-diaminopimeloyl-D-alanyl-D-alanine <=> Undecaprenyl-diphospho-N-acetylmuramoyl-(N-acetylglucosamine)-L-alanyl-D-glutamyl-meso-2,6-diaminopimeloyl-D-alanyl-D-alanine. Undecaprenyl-diphospho-N-acetylmuramoyl-L-alanyl-D-glutamyl-meso-2,6-diaminopimeloyl-D-alanyl-D-alanine + UDP-N-acetyl-alpha-D-glucosamine <=> Undecaprenyl-diphospho-N-acetylmuramoyl-(N-acetylglucosamine)-L-alanyl-D-glutamyl-meso-2,6-diaminopimeloyl-D-alanyl-D-alanine + UDP (R05032, EC 2.4.1.227). Catalysed by UDP-N-acetylglucosamine--N-acetylmuramyl-(pentapeptide) pyrophosphoryl-undecaprenol N-acetylglucosamine transferase: murG (AU37_00640).
UDP-glucose <=> D-Glucose 1-phosphate. UDP-glucose + H2O <=> UMP + D-Glucose 1-phosphate (R00287, EC 3.6.1.9). Catalysed by nucleoside triphosphate diphosphatase: mazG.
Sucrose <=> D-Glucose + D-Fructose. Sucrose + H2O <=> D-Fructose + D-Glucose (R00801, EC 3.2.1.20). Catalysed by alpha-glucosidase: AU37_01950.
alpha,alpha-Trehalose <=> D-Glucose. alpha,alpha-Trehalose + H2O <=> 2 D-Glucose (R00010, EC 3.2.1.28). Catalysed by alpha,alpha-trehalase: treA (AU37_06370), treF (AU37_17670).
UDP-glucose <=> alpha,alpha'-Trehalose 6-phosphate. UDP-glucose + alpha-D-Glucose 6-phosphate <=> UDP + alpha,alpha'-Trehalose 6-phosphate (R02737, EC 2.4.1.15). Catalysed by trehalose 6-phosphate synthase: AU37_05565.
alpha,alpha'-Trehalose 6-phosphate <=> D-Glucose. H2O + alpha,alpha'-Trehalose 6-phosphate <=> D-Glucose + D-Glucose 6-phosphate (R00837, EC 3.2.1.93). Catalysed by trehalose-6-phosphate hydrolase: AU37_21710.
alpha,alpha'-Trehalose 6-phosphate <=> alpha,alpha-Trehalose. alpha,alpha'-Trehalose 6-phosphate + H2O <=> alpha,alpha-Trehalose + Orthophosphate (R02778, EC 3.1.3.12). Catalysed by trehalose 6-phosphate phosphatase: AU37_05560.
UDP-glucose <=> Cellulose. UDP-glucose + Cellulose <=> UDP + Cellulose (R02889, EC 2.4.1.12). Catalysed by cellulose synthase (UDP-forming): bcsA (AU37_17750).
Cellobiose <=> D-Glucose. Cellobiose + H2O <=> 2 D-Glucose (R00306, EC 3.2.1.21). Catalysed by beta-glucosidase: AU37_10925.
Cellodextrin <=> Cellobiose. Cellodextrin + (n-2) H2O <=> (n-2) D-Glucose + Cellobiose (R02887, EC 3.2.1.21). Catalysed by beta-glucosidase: AU37_10925.
beta-D-Glucoside <=> D-Glucose. beta-D-Glucoside + H2O <=> D-Glucose + ROH (R03527, EC 3.2.1.21). Catalysed by beta-glucosidase: AU37_10925.
D-Glucarate <=> 5-Dehydro-4-deoxy-D-glucarate. D-Glucarate <=> 5-Dehydro-4-deoxy-D-glucarate + H2O (R02752, EC 4.2.1.40). Catalysed by glucarate dehydratase: gudD (AU37_14255).
5-Dehydro-4-deoxy-D-glucarate <=> 2-Hydroxy-3-oxopropanoate. 5-Dehydro-4-deoxy-D-glucarate <=> Pyruvate + 2-Hydroxy-3-oxopropanoate (R02754, EC 4.1.2.20). Catalysed by 2-dehydro-3-deoxyglucarate aldolase: AU37_15930.
D-Glucarate <=> 2-Dehydro-3-deoxy-D-glucarate. D-Glucarate <=> 2-Dehydro-3-deoxy-D-glucarate + H2O (R08056, EC 4.2.1.40). Catalysed by glucarate dehydratase: gudD.
L-Gulonate <=> D-Fructuronate. L-Gulonate + NAD+ <=> D-Fructuronate + NADH + H+ (R10848, EC 1.1.1.380). Catalysed by L-gulonate 5-dehydrogenase: AU37_07980.
3-Dehydro-L-gulonate <=> (4R,5S)-4,5,6-Trihydroxy-2,3-dioxohexanoate. 3-Dehydro-L-gulonate + NAD+ <=> (4R,5S)-4,5,6-Trihydroxy-2,3-dioxohexanoate + NADH + H+ (R02637, EC 1.1.1.130). Catalysed by 3-dehydro-L-gulonate 2-dehydrogenase: AU37_18020.
3-Dehydro-L-gulonate <=> (4R,5S)-4,5,6-Trihydroxy-2,3-dioxohexanoate. 3-Dehydro-L-gulonate + NADP+ <=> (4R,5S)-4,5,6-Trihydroxy-2,3-dioxohexanoate + NADPH + H+ (R02639, EC 1.1.1.130). Catalysed by 3-dehydro-L-gulonate 2-dehydrogenase: AU37_18020.
3-Dehydro-L-gulonate <=> 3-Dehydro-L-gulonate 6-phosphate. 3-Dehydro-L-gulonate + ATP <=> 3-Dehydro-L-gulonate 6-phosphate + ADP (R07127, EC 2.7.1.53). Catalysed by L-xylulokinase: AU37_18050.
L-Xylulose <=> L-Xylulose 5-phosphate. ATP + L-Xylulose <=> ADP + L-Xylulose 5-phosphate (R01901, EC 2.7.1.53). Catalysed by L-xylulokinase: AU37_18050.
L-Xylulose <=> L-Xylulose 1-phosphate. ATP + L-Xylulose <=> ADP + L-Xylulose 1-phosphate (R01902, EC 2.7.1.5). Catalysed by rhamnulokinase: AU37_19850.
L-Xylulose 1-phosphate <=> Glycolaldehyde. L-Xylulose 1-phosphate <=> Glycerone phosphate + Glycolaldehyde (R01785, EC 4.1.2.19). Catalysed by rhamnulose-1-phosphate aldolase: AU37_19840.
L-Arabinose <=> L-Ribulose (R01761, EC 5.3.1.4). Catalysed by L-arabinose isomerase: AU37_00505.
O-Succinyl-L-homoserine <=> 2-Oxobutanoate. O-Succinyl-L-homoserine + H2O <=> 2-Oxobutanoate + Succinate + Ammonia (R00999, EC 2.5.1.48). Catalysed by cystathionine gamma-synthase: AU37_20120.
O-Succinyl-L-homoserine <=> L-Homocysteine. O-Succinyl-L-homoserine + Hydrogen sulfide <=> L-Homocysteine + Succinate (R01288, EC 2.5.1.48). Catalysed by cystathionine gamma-synthase: AU37_20120.
Indolepyruvate <=> Indole-3-acetaldehyde. Indolepyruvate <=> Indole-3-acetaldehyde + CO2 (R01974, EC 4.1.1.74). Catalysed by indolepyruvate decarboxylase: AU37_12115.
3,4-Dihydroxyphenylacetaldehyde <=> 3,4-Dihydroxyphenylacetate. 3,4-Dihydroxyphenylacetaldehyde + NAD+ + H2O <=> 3,4-Dihydroxyphenylacetate + NADH + H+ (R03300, EC 1.2.1.39). Catalysed by phenylacetaldehyde dehydrogenase: AU37_15115.
3-Hydroxyanthranilate <=> Cinnavalininate. 2 3-Hydroxyanthranilate + 4 Oxygen <=> Cinnavalininate + 2 Superoxide + 2 Hydrogen peroxide + 2 H+ (R02670, EC 1.11.1.21, 1.11.1.6). Catalysed by catalase: katE (AU37_08935); catalase-peroxidase: AU37_20185.
Nicotinate D-ribonucleotide <=> Nicotinate. Nicotinate D-ribonucleotide + Diphosphate + ADP + Orthophosphate <=> Nicotinate + 5-Phospho-alpha-D-ribose 1-diphosphate + ATP + H2O + H+ (R01724, EC 6.3.4.21). Catalysed by nicotinate phosphoribosyltransferase: AU37_04695.
Nicotinate <=> Nicotinamide. Nicotinamide + H2O <=> Nicotinate + Ammonia (R01268, EC 3.5.1.19). Catalysed by nicotinamidase/pyrazinamidase: AU37_09060.
Nicotinate D-ribonucleotide <=> Deamino-NAD+. Deamino-NAD+ + H2O <=> AMP + Nicotinate D-ribonucleotide (R03004, EC 3.6.1.22, 3.6.1.9). Catalysed by NAD+ diphosphatase: nudC (AU37_20465); nucleoside triphosphate diphosphatase: mazG.
Nicotinate D-ribonucleotide <=> Nicotinate D-ribonucleoside. Nicotinate D-ribonucleotide + H2O <=> Nicotinate D-ribonucleoside + Orthophosphate (R03346, EC 3.1.3.5). Catalysed by 5'-nucleotidase: AU37_03320; 5'/3'-nucleotidase: surE; 5'-nucleotidase / UDP-sugar diphosphatase: ushA.
Nicotinate D-ribonucleoside <=> Nicotinate. Nicotinate D-ribonucleoside + Orthophosphate <=> Nicotinate + alpha-D-Ribose 1-phosphate + H+ (R02295, EC 2.4.2.1). Catalysed by purine-nucleoside phosphorylase: AU37_12200; purine-nucleoside phosphorylase: deoD.
NAD+ <=> NADP+. ATP + NAD+ <=> ADP + NADP+ (R00104, EC 2.7.1.23). Catalysed by NAD+ kinase: ppnK (AU37_13210).
NAD+ <=> NADP+. NADPH + NAD+ <=> NADP+ + NADH (R00112, EC 1.6.1.1). Catalysed by NAD(P) transhydrogenase: AU37_20275.
NAD+ <=> Nicotinamide. NAD+ + Histone N6-acetyl-L-lysine + H2O <=> Nicotinamide + Histone-L-lysine + O-Acetyl-ADP-ribose + H+ (R10633, EC 2.3.1.286). Catalysed by NAD-dependent protein deacetylase/lipoamidase: AU37_09470.
NAD+ <=> Nicotinamide. NAD+ + Protein N6-acetyl-L-lysine + H2O <=> Nicotinamide + Protein lysine + O-Acetyl-ADP-ribose + H+ (R10634, EC 2.3.1.286). Catalysed by NAD-dependent protein deacetylase/lipoamidase: AU37_09470.
NAD+ <=> NADP+. NADPH + NAD+ + H+ <=> NADP+ + NADH + H+ (R13176, EC 7.1.1.1). Catalysed by proton-translocating NAD(P)+ transhydrogenase subunit alpha: pntA (AU37_08125); proton-translocating NAD(P)+ transhydrogenase subunit beta: pntB (AU37_08120).
dGDP <=> dGTP. dGTP + Pyruvate <=> dGDP + Phosphoenolpyruvate (R01858, EC 2.7.1.40). Catalysed by pyruvate kinase: AU37_05760, AU37_08640.
dGDP <=> dGMP. ATP + dGMP <=> ADP + dGDP (R02090, EC 2.7.4.8). Catalysed by guanylate kinase: gmk.
dCDP <=> dCMP. ATP + dCMP <=> ADP + dCDP (R01665, EC 2.7.4.25). Catalysed by CMP/dCMP kinase: cmk.
2-(alpha-D-Mannosyl)-3-phosphoglycerate <=> 2-O-(alpha-D-Mannosyl)-D-glycerate. 2-(alpha-D-Mannosyl)-3-phosphoglycerate + H2O <=> 2-O-(alpha-D-Mannosyl)-D-glycerate + Orthophosphate (R05790, EC 3.1.3.70). Catalysed by mannosyl-3-phosphoglycerate phosphatase: AU37_05285.
L-Alanine <=> D-Alanine (R00401, EC 5.1.1.1). Catalysed by alanine racemase: AU37_06340, AU37_20160, alr (AU37_20780).
Formate <=> CO2. Formate + NAD+ <=> H+ + CO2 + NADH (R00519, EC 1.17.1.9). Catalysed by formate dehydrogenase major subunit: AU37_19785, AU37_19790; formate dehydrogenase iron-sulfur subunit: AU37_19780; formate dehydrogenase subunit gamma: AU37_19775.
L-Citrulline <=> L-Arginine. L-Arginine + H2O <=> L-Citrulline + Ammonia (R00552, EC 3.5.3.6). Catalysed by arginine deiminase: AU37_21780.
L-Arginine <=> D-Arginine (R00567, EC 5.1.1.10). Catalysed by amino-acid racemase: AU37_14530.
Indole <=> L-Tryptophan. L-Serine + Indole <=> L-Tryptophan + H2O (R00674, EC 4.2.1.20). Catalysed by tryptophan synthase alpha chain: AU37_06720; tryptophan synthase beta chain: AU37_06725.
3-Dehydroshikimate <=> Shikimate. Shikimate + NAD+ <=> 3-Dehydroshikimate + NADH + H+ (R06847, EC 1.1.1.282). Catalysed by quinate/shikimate dehydrogenase: AU37_08730.
Pyridoxal phosphate <=> Pyridoxamine phosphate. Pyridoxamine phosphate + H2O + Oxygen <=> Pyridoxal phosphate + Ammonia + Hydrogen peroxide (R00277, EC 1.4.3.5). Catalysed by pyridoxamine 5'-phosphate oxidase: AU37_08280.
Pyridoxamine phosphate <=> Pyridoxamine. ATP + Pyridoxamine <=> ADP + Pyridoxamine phosphate (R02493, EC 2.7.1.35). Catalysed by pyridoxine kinase: AU37_08270, pdxK.
D-Glucono-1,5-lactone <=> D-Glucose. D-Glucose + Ubiquinone <=> D-Glucono-1,5-lactone + Ubiquinol (R06620, EC 1.1.5.2). Catalysed by quinoprotein glucose dehydrogenase: AU37_00865.
D-Gluconic acid <=> 6-Phospho-D-gluconate. ATP + D-Gluconic acid <=> ADP + 6-Phospho-D-gluconate (R01737, EC 2.7.1.12). Catalysed by gluconokinase: gntK (AU37_17360), idnK (AU37_21870).
2-Dehydro-3-deoxy-D-gluconate <=> (4S)-4,6-Dihydroxy-2,5-dioxohexanoate. 2-Dehydro-3-deoxy-D-gluconate + NAD+ <=> (4S)-4,6-Dihydroxy-2,5-dioxohexanoate + NADH + H+ (R01542, EC 1.1.1.127). Catalysed by 2-dehydro-3-deoxy-D-gluconate 5-dehydrogenase: AU37_14540.
